One subsystem of Lactobacillus fermentum strain VRI-003 (Tjmoutinho/Lactobacillus), a genome-scale metabolic model of Limosilactobacillus fermentum: 4 reactions and 5 genes.
The model file names no subsystems; reactions are grouped by the subsystem or pathway that their identifiers have in BiGG, VMH, KEGG or MetaCyc, so a group may be only a fragment of its pathway.

- H2O + H+ + 2-Phenylacetamide <-> NH3 + PACT in the cytosol. 2-phenylacetamide amidohydrolase (EC 3.5.1.4), encoded by 1613_._132_._peg_._361.
- NAD + CoA + Acetaldehyde <-> NADH + Acetyl-CoA + H+ in the cytosol. acetaldehyde:NAD+ oxidoreductase (CoA-acetylating) (EC 1.2.1.10), encoded by 1613_._132_._peg_._293.
- NAD + 4 H+ + (3S)-3-Hydroxyadipyl-CoA <-> NADH + 3-Oxoadipyl-CoA in the cytosol. (S)-3-hydroxyacyl-CoA:NAD+ oxidoreductase (EC 1.1.1.157, 1.1.1.35), encoded by 1613_._132_._peg_._1084 or 1613_._132_._peg_._1084.
- 2-Oxoglutarate + L-Phenylalanine <-> L-Glutamate + Phenylpyruvate in the cytosol. L-Phenylalanine:2-oxoglutarate aminotransferase (EC 2.6.1.1, 2.6.1.5, 2.6.1.57), encoded by 1613_._132_._peg_._1201 or 1613_._132_._peg_._803.

Genes: 1613_._132_._peg_._361, 1613_._132_._peg_._293, 1613_._132_._peg_._1084, 1613_._132_._peg_._1201, 1613_._132_._peg_._803

Subsystem: Phenylalanine metabolism